A KEGG organism pathway
Organism: Levilactobacillus acidifarinae DSM 19394
Genes are placed on KEGG's reference pathway by orthology. The organism may not use every step.
Only part of this genome's gene assignments is listed here.

Reaction sequence 1 (genes listed for only part of it)
1) D-Fructose 6-phosphate => D-Glucosamine 6-phosphate. Reaction R00768.
2) D-Glucosamine 6-phosphate => alpha-D-Glucosamine 1-phosphate. Reaction R02060.
3) alpha-D-Glucosamine 1-phosphate => N-Acetyl-alpha-D-glucosamine 1-phosphate. Acetyl-CoA + alpha-D-Glucosamine 1-phosphate <=> CoA + N-Acetyl-alpha-D-glucosamine 1-phosphate (R05332, EC 2.3.1.157). Catalysed by bifunctional UDP-N-acetylglucosamine pyrophosphorylase / glucosamine-1-phosphate N-acetyltransferase: glmU (JCM15949_05420).
4) N-Acetyl-alpha-D-glucosamine 1-phosphate => UDP-N-acetyl-alpha-D-glucosamine. UTP + N-Acetyl-alpha-D-glucosamine 1-phosphate <=> Diphosphate + UDP-N-acetyl-alpha-D-glucosamine (R00416, EC 2.7.7.23). Catalysed by bifunctional UDP-N-acetylglucosamine pyrophosphorylase / glucosamine-1-phosphate N-acetyltransferase: glmU.

Further reactions
  UDP-glucose <=> UDP-alpha-D-galactose (R00291, EC 5.1.3.2). Catalysed by UDP-glucose 4-epimerase: galE (JCM15949_21020).

This pathway is Biosynthesis of nucleotide sugars - Levilactobacillus acidifarinae DSM 19394.
KEGG pathway lacd01250
Class: Pathway map

Modules complete in this genome
  UDP-GlcNAc biosynthesis, prokaryotes, Fru-6P => UDP-GlcNAc (M00909)
  UDP-MurNAc biosynthesis, Fru-6P => UDP-MurNAc (M00995)
  UDP-Galf biosynthesis, UDP-Glc => UDP-Galf (M01004)
